Exchange and demand reactions in an organism or community that the file does not name
Subsystem of 2014_09_16_model (marichards/methanococcus), a genome-scale metabolic model of an organism or community that the file does not name. It holds 47 reactions.

Boundary reactions, extracellular space, both ways: Mg; Phosphate; H; K; Na; Fe2; Cl-; Sulfate; Co2; Thiamin; H2O; CO2; Nicotinamide_ribonucleotide; Folate; Ca2; octadecenoate; NH3; Acetate.

Boundary reactions, extracellular space, leaves the system: Nitrate; L-Proline; Taurine; BET; HYXN; Formate; Cytosine; Uracil; Urea; fe3; Zn2; ddca; Cu2; Spermine; Mn2; Dephospho-CoA; Menaquinone_7; Cobinamide; Octadecanoate (n-C18:0); Oxidized_glutathione; Myristic_acid; L-Alanine; D-Alanine.

Boundary reactions, extracellular space, closed by default: L-Glutamine; O2.

Boundary reactions, cytosol, leaves the system: glycogenn-1; Biomass; EX_Methane.

Boundary reactions, cytosol, enters the system: H2.